DF (cumbof/muODE): L-aspartate biosynthesis
Organism: an organism or community that the file does not name
7 reactions and 3 genes.

reaction | equation | compartment | EC | gene rule | PMID
rxn00260_c0: L-Aspartate:2-oxoglutarate aminotransferase | 2-Oxoglutarate + L-Aspartate <=> L-Glutamate + Oxaloacetate | cytosol | 2.6.1.1, 2.6.1.57, 2.6.1.27 | CP102279_1_104 or CP102279_1_2162 or CP102279_1_232 | -
rxn00493_c0: L-Phenylalanine:2-oxoglutarate aminotransferase | 2-Oxoglutarate + L-Phenylalanine <=> L-Glutamate + Phenylpyruvate | cytosol | 2.6.1.1, 2.6.1.57, 2.6.1.27 | CP102279_1_104 or CP102279_1_2162 or CP102279_1_232 | -
rxn00527_c0: L-Tyrosine:2-oxoglutarate aminotransferase | 2-Oxoglutarate + L-Tyrosine <=> L-Glutamate + p-hydroxyphenylpyruvate | cytosol | 2.6.1.1, 2.6.1.57, 2.6.1.27 | CP102279_1_104 or CP102279_1_2162 or CP102279_1_232 | -
rxn00647_c0: L-Cysteine:2-oxoglutarate aminotransferase | 2-Oxoglutarate + L-Cysteine <=> L-Glutamate + Mercaptopyruvate | cytosol | 2.6.1.1, 2.6.1.57, 2.6.1.27 | CP102279_1_104 or CP102279_1_2162 or CP102279_1_232 | -
rxn01757_c0: L-Cysteate:2-oxoglutarate aminotransferase | 2-Oxoglutarate + L-Cysteate <=> L-Glutamate + 3-Sulfopyruvate | cytosol | 2.6.1.1, 2.6.1.57, 2.6.1.27 | CP102279_1_104 or CP102279_1_2162 or CP102279_1_232 | -
rxn01906_c0: 3-Sulfino-L-alanine:2-oxoglutarate aminotransferase | 2-Oxoglutarate + 3-Sulfinoalanine <=> L-Glutamate + 3-Sulfinopyruvate | cytosol | 2.6.1.1, 2.6.1.57, 2.6.1.27 | CP102279_1_104 or CP102279_1_2162 or CP102279_1_232 | -
rxn15507_c0: L-erythro-4-Hydroxyglutamate:2-oxoglutarate aminotransferase | 2-Oxoglutarate + (2S,4R)-2-amino-4-hydroxypentanedioate <=> L-Glutamate + (2R)-2-hydroxy-4-oxopentanedioate | cytosol | 2.6.1.1, 2.6.1.57, 2.6.1.27 | CP102279_1_104 or CP102279_1_2162 or CP102279_1_232 | -

Genes: CP102279_1_104, CP102279_1_2162, CP102279_1_232